EMBL GEMs Plesiomonas shigelloides NCTC10360: 4 hydroxyphenylacetate catabolism
Organism: Plesiomonas shigelloides NCTC10360
4 reactions and 2 genes.
The model file names no subsystems; reactions are grouped by the subsystem or pathway that their identifiers have in BiGG, VMH, KEGG or MetaCyc, so a group may be only a fragment of its pathway.

1. 4 hydroxyphenylacetate 3 monooxygenase FADH2 (4HOXPACMOF), EC 1.14.14.9
   Flavin adenine dinucleotide reduced + O2 + 4-Hydroxyphenylacetate → Flavin adenine dinucleotide oxidized + H2O + 3-4-Dihydroxyphenylacetate  (cytosol)
   Genes: WP_064977556.1

2. 3 4 dihydroxyphenylacetate 2 3 dioxygenase (DHPDO), EC 1.13.11.15
   O2 + 3-4-Dihydroxyphenylacetate → H+ + 2-Hydroxy-5-carboxymethylmuconate-Semialdehyde  (cytosol)

3. 4 carboxy 2 hydroxymuconate 6 semialdehyde dehydrogenase (CMCMSAD), EC 1.2.1.60
   H2O + Nicotinamide adenine dinucleotide + 2-Hydroxy-5-carboxymethylmuconate-Semialdehyde → 2 H+ + Nicotinamide adenine dinucleotide - reduced + 5-Carboxymethyl-2-hydroxymuconate  (cytosol)

4. 5 carboxy 2 oxohept 3 enedioate decarboxylation (OPTCCL)
   H+ + 5-Carboxy-2-oxohept-3-enedioate → CO2 + 2-Hydroxyhepta-2-4-dienedioate  (cytosol)
   Genes: WP_064978028.1